Bile acid synthesis in Pseudomonas aeruginosa PAO1
Subsystem of pair9_20-370REF (csiro/PLUM), a genome-scale metabolic model of Pseudomonas aeruginosa PAO1. It holds 3 reactions.
The model file names no subsystems; reactions are grouped by the subsystem or pathway that their identifiers have in BiGG, VMH, KEGG or MetaCyc, so a group may be only a fragment of its pathway.

reaction | equation | compartment | EC | gene rule | PMID
Cholate Coenzyme A Ligase | 3,7,24THCA + Hydroxide ion HO + ATP + CoA + H+ -> 3,7,24Thca Coenzyme A + AMP + H2O + Diphosphate | cytosol | - | - | -
Formation of Glycoursodeoxycholate | Ursodeoxycholyl Coenzyme A + Glycine -> Glycoursodeoxycholate + CoA + H+ | cytosol | - | - | -
UDP-Glucuronosyltransferase (UGT) cytosolic (hyodeoxycholic acid) | Hyodesoxycholic Acid + UDP-D-glucuronate -> Hyodeoxycholic acid-24glucuronide, HDCA-24G + H+ + UDP | cytosol | - | - | -